Pathway: Xylene degradation - Streptococcus pneumoniae ATCC 700669 (serotype 23F ST81 lineage)
KEGG pathway sne00622
Organism: Streptococcus pneumoniae ATCC 700669 (serotype 23F ST81 lineage) (Prokaryotes > Bacteria > Bacilli > Streptococcus)
Projected from a reference pathway through KEGG orthologs, so not all of it need apply to this organism.
Class: Metabolism > Xenobiotics biodegradation and metabolism

Reactions
- 4-Methylcatechol => 2-Hydroxy-5-methyl-cis,cis-muconic semialdehyde. 4-Methylcatechol + Oxygen <=> 2-Hydroxy-5-methyl-cis,cis-muconic semialdehyde (R05295, EC 1.13.11.2). Catalysed by catechol 2,3-dioxygenase: SPN23F00820.
- 2-Hydroxy-5-methyl-cis,cis-muconate <=> 2-Oxo-5-methyl-cis-muconate (R05389, EC 5.3.2.6). Catalysed by 4-oxalocrotonate tautomerase: SPN23F09410.
- 2,3-Dihydroxytoluene => 2-Hydroxy-6-keto-2,4-heptadienoate. 2,3-Dihydroxytoluene + Oxygen <=> 2-Hydroxy-6-keto-2,4-heptadienoate (R04089, EC 1.13.11.2). Catalysed by catechol 2,3-dioxygenase: SPN23F00820.
